Organism: Rattus norvegicus
Category: Metabolic

## Description
A triglyceride (TG, triacylglycerol, TAG, or triacylglyceride) is an ester derived from glycerol and three fatty acids. Triglycerides are the main constituents of body fat in humans and other animals, as well as vegetable fat. They are also present in the blood to enable the bidirectional transference of adipose fat and blood glucose from the liver, and are a major component of human skin oils (Wikipedia). De novo biosynthesis of triglycerides is also known as the phosphatidic acid pathway, and it is mainly associated with the liver and adipose tissue. All membrane-localized enzymes are coloured dark green in the image. First, dihydroxyacetone phosphate (or glycerone phosphate) from glycolysis is used by the cytosolic enzyme glycerol-3-phosphate dehydrogenase [NAD(+)] to synthesize sn-glycerol 3-phosphate. Second, the mitochondrial outer membrane enzyme glycerol-3-phosphate acyltransferase esterifies an acyl-group to the sn-1 position of sn-glycerol 3-phosphate to form 1-acyl-sn-glycerol 3-phosphate (lysophosphatidic acid or LPA). The next three steps are localized to the endoplasmic reticulum membrane. The enzyme 1-acyl-sn-glycerol-3-phosphate acyltransferase converts LPA into phosphatidic acid (1,2-diacyl-sn-glycerol 3-phosphate) by esterifying an acyl-group to the sn-2 position of the glycerol backbone. Next, magnesium-dependent phosphatidate phosphatase catalyzes the conversion of phosphatidic acid into diacylglycerol. Last, the enzyme diacylglycerol O-acyltransferase synthesizes triacylglycerol from diacylglycerol and a fatty acyl-CoA.

## Proteins
Glycerol-3-phosphate dehydrogenase [NAD(+)] (Gpd1l, D3ZAP9); Glycerol-3-phosphate acyltransferase 2, mitochondrial (Gpat2, D3ZI76); 1-acylglycerol-3-phosphate O-acyltransferase 1; Lipin 2; Diacylglycerol O-acyltransferase 1 (Dgat1, Q9ERM3)

## Metabolites
Coenzyme A; DG(18:3(9Z,12Z,15Z)/20:3(5Z,8Z,11Z)/0:0); Dihydroxyacetone phosphate; Eicosapentaenoyl-CoA; Glycerol 3-phosphate; Hydrogen Ion; LPA(18:3(9Z,12Z,15Z)/0:0); Meadoyl-CoA; NAD; NADH; PA(18:3(9Z,12Z,15Z)/20:3(5Z,8Z,11Z)); Phosphate; TG(18:3(9Z,12Z,15Z)/20:3(5Z,8Z,11Z)/20:5(5Z,8Z,11Z,14Z,17Z)); Water; alpha-Linolenoyl-CoA

## Reactions and transport
1. NADH + Dihydroxyacetone phosphate + Hydrogen Ion => NAD + Glycerol 3-phosphate; catalysed by Glycerol-3-phosphate dehydrogenase [NAD(+)], cytoplasmic (Gpd1l)
2. alpha-Linolenoyl-CoA + Glycerol 3-phosphate => Coenzyme A + LPA(18:3(9Z,12Z,15Z)/0:0); catalysed by Glycerol-3-phosphate acyltransferase 2, mitochondrial (Gpat2)
3. Transport: LPA(18:3(9Z,12Z,15Z)/0:0) [Mitochondrial Outer Membrane] => LPA(18:3(9Z,12Z,15Z)/0:0) [Endoplasmic Reticulum Membrane]
4. Meadoyl-CoA + LPA(18:3(9Z,12Z,15Z)/0:0) => Coenzyme A + PA(18:3(9Z,12Z,15Z)/20:3(5Z,8Z,11Z)); catalysed by 1-acylglycerol-3-phosphate O-acyltransferase 1
5. Water + PA(18:3(9Z,12Z,15Z)/20:3(5Z,8Z,11Z)) => DG(18:3(9Z,12Z,15Z)/20:3(5Z,8Z,11Z)/0:0) + Phosphate; catalysed by Lipin 2
6. Eicosapentaenoyl-CoA + DG(18:3(9Z,12Z,15Z)/20:3(5Z,8Z,11Z)/0:0) => Coenzyme A + TG(18:3(9Z,12Z,15Z)/20:3(5Z,8Z,11Z)/20:5(5Z,8Z,11Z,14Z,17Z)); catalysed by Diacylglycerol O-acyltransferase (Dgat1)

## Linked pathways
Glycolysis via Dihydroxyacetone phosphate

Pathway: De Novo Triacylglycerol Biosynthesis TG(18:3(9Z,12Z,15Z)/20:3(5Z,8Z,11Z)/20:5(5Z,8Z,11Z,14Z,17Z)) (SMP0091184, PW092204)